Bile acid metabolism in Shigella flexneri 2002017
Subsystem of AGORA2 Shigella flexneri 2002017, a genome-scale metabolic model of Shigella flexneri 2002017, version 2.01. It holds 3 reactions and 2 genes.

1. 7-alpha-hydroxysteroid dehydrogenase (7AHSDH)
   Cholate + Nicotinamide adenine dinucleotide <-> 3alpha,12alpha-Dihydroxy-7-oxo-5beta-cholanate + proton + Nicotinamide adenine dinucleotide - reduced  (cytosol)
   Genes: 591020.3.peg.1984 or 591020.3.peg.1987

2. 7-alpha hydroxysteroid dehydrogenase, NAD+ dependent, cholate specific, periplasmatic (7AHSDHepp)
   Cholate [periplasm] + Nicotinamide adenine dinucleotide [cytosol] <-> 3alpha,12alpha-Dihydroxy-7-oxo-5beta-cholanate [periplasm] + proton [cytosol] + Nicotinamide adenine dinucleotide - reduced [cytosol]

3. 7-alpha hydroxysteroid dehydrogenase, NAD+ dependent, chenodeoxycholate specific, periplasmatic (CDCA7aHSDHepp)
   chenodeoxycholate [periplasm] + Nicotinamide adenine dinucleotide [cytosol] <-> 7-Dehydrochenodeoxycholate [periplasm] + proton [cytosol] + Nicotinamide adenine dinucleotide - reduced [cytosol]

Genes: 591020.3.peg.1984, 591020.3.peg.1987